Biotin metabolism - Chlamydia trachomatis Ia/SotonIa3
KEGG pathway ctrj00780
Organism: Chlamydia trachomatis Ia/SotonIa3 (Prokaryotes > Bacteria > Chlamydiota > Chlamydia)
Derived from the reference map by orthology, which does not show that the pathway is active here.
Class: Metabolism > Metabolism of cofactors and vitamins

Biotin (vitamin H or vitamin B7) is the essential cofactor of biotin-dependent carboxylases, such as pyruvate carboxylase and acetyl-CoA carboxylase. Mammals cannot synthesize biotin, while in bacteria, fungi, and plants it is synthesized from pimelate thioester through different pathways. In E. coli and many organisms, pimelate thioester is derived from malonyl-ACP. The pathway starts with the methylation to malonyl-ACP methyl ester, followed by the fatty acid chain elongation cycle to form pimeloyl-ACP methyl ester, which is then demethylated to form pimeloyl-ACP. Pimeloyl-ACP is converted to biotin through the final four steps in the biotin bicyclic ring assembly, which are conserved among biotin-producing organisms. In B. subtilis, biotin is derived from pimeloyl-ACP formed by oxidative cleavage of long-chain acyl-ACPs. Some bacteria synthesize biotin from pimeloyl-CoA derived from pimelate. Biotin is covalently attached to biotin-dependent carboxylase by biotin protein ligase, also known as holocarboxylase synthase in mammals, to form an active holocarboxylase. After degradation of the biotinylated carboxylase into biocytin, it is further degraded by biotinidase to release free biotin, which is recycled in holocarboxylase synthesis. Biotin is catabolized by beta-oxidation of the valeric acid side chain or oxidation of sulfur in the heterocyclic ring.

Pimeloyl-ACP biosynthesis, BioC-BioH pathway, malonyl-ACP => pimeloyl-ACP (module M00572, partly present)
Step 1: Malonyl-[acyl-carrier protein] => Malonyl-[acp] methyl ester. Reaction R09543. No gene is listed for this step.
Step 2: Malonyl-[acp] methyl ester => 3-Ketoglutaryl-[acp] methyl ester. Malonyl-[acp] methyl ester + Malonyl-[acyl-carrier protein] <=> 3-Ketoglutaryl-[acp] methyl ester + CO2 + Acyl-carrier protein (R10115, EC 2.3.1.179). Catalysed by 3-oxoacyl-[acyl-carrier-protein] synthase II: SOTONIA3_00826.
Step 3: 3-Ketoglutaryl-[acp] methyl ester => 3-Hydroxyglutaryl-[acp] methyl ester. 3-Ketoglutaryl-[acp] methyl ester + NADPH + H+ <=> 3-Hydroxyglutaryl-[acp] methyl ester + NADP+ (R10116, EC 1.1.1.100). Catalysed by 3-oxoacyl-[acyl-carrier protein] reductase: SOTONIA3_00248.
Step 4: 3-Hydroxyglutaryl-[acp] methyl ester => Enoylglutaryl-[acp] methyl ester. 3-Hydroxyglutaryl-[acp] methyl ester <=> Enoylglutaryl-[acp] methyl ester + H2O (R10117, EC 4.2.1.59). Catalysed by 3-hydroxyacyl-[acyl-carrier-protein] dehydratase: SOTONIA3_00566.
Step 5: Enoylglutaryl-[acp] methyl ester => Glutaryl-[acp] methyl ester. Enoylglutaryl-[acp] methyl ester + NADPH + H+ <=> Glutaryl-[acp] methyl ester + NADP+ (R10118, EC 1.3.1.10). Catalysed by enoyl-[acyl-carrier protein] reductase I: SOTONIA3_00106.
Step 6: Glutaryl-[acp] methyl ester => 3-Ketopimeloyl-[acp] methyl ester. Glutaryl-[acp] methyl ester + Malonyl-[acyl-carrier protein] <=> 3-Ketopimeloyl-[acp] methyl ester + CO2 + Acyl-carrier protein (R10119, EC 2.3.1.179). Catalysed by 3-oxoacyl-[acyl-carrier-protein] synthase II: SOTONIA3_00826.
Step 7: 3-Ketopimeloyl-[acp] methyl ester => 3-Hydroxypimeloyl-[acp] methyl ester. 3-Ketopimeloyl-[acp] methyl ester + NADPH + H+ <=> 3-Hydroxypimeloyl-[acp] methyl ester + NADP+ (R10120, EC 1.1.1.100). Catalysed by 3-oxoacyl-[acyl-carrier protein] reductase: SOTONIA3_00248.
Step 8: 3-Hydroxypimeloyl-[acp] methyl ester => Enoylpimeloyl-[acp] methyl ester. 3-Hydroxypimeloyl-[acp] methyl ester <=> Enoylpimeloyl-[acp] methyl ester + H2O (R10121, EC 4.2.1.59). Catalysed by 3-hydroxyacyl-[acyl-carrier-protein] dehydratase: SOTONIA3_00566.
Step 9: Enoylpimeloyl-[acp] methyl ester => Pimeloyl-[acyl-carrier protein] methyl ester. Enoylpimeloyl-[acp] methyl ester + NADPH + H+ <=> Pimeloyl-[acyl-carrier protein] methyl ester + NADP+ (R10122, EC 1.3.1.10). Catalysed by enoyl-[acyl-carrier protein] reductase I: SOTONIA3_00106.
Step 10: Pimeloyl-[acyl-carrier protein] methyl ester => Pimeloyl-[acyl-carrier protein]. Reaction R09725. No gene is listed for this step.

Further reactions
* Pimeloyl-[acyl-carrier protein] => 8-Amino-7-oxononanoate. Pimeloyl-[acyl-carrier protein] + L-Alanine <=> 8-Amino-7-oxononanoate + Acyl-carrier protein + CO2 (R10124, EC 2.3.1.47). Catalysed by 8-amino-7-oxononanoate synthase: SOTONIA3_00833.
* Pimeloyl-CoA => 8-Amino-7-oxononanoate. Pimeloyl-CoA + L-Alanine <=> 8-Amino-7-oxononanoate + CoA + CO2 (R03210, EC 2.3.1.47). Catalysed by 8-amino-7-oxononanoate synthase: SOTONIA3_00833.
* Biotin => Biotinyl-5'-AMP. ATP + Biotin <=> Diphosphate + Biotinyl-5'-AMP (R01074, EC 6.3.4.15). Catalysed by BirA family transcriptional regulator, biotin operon repressor / biotin---[acetyl-CoA-carboxylase] ligase: SOTONIA3_00773.
* Biotinyl-5'-AMP => Holo-[carboxylase]. Biotinyl-5'-AMP + Apo-[carboxylase] <=> AMP + Holo-[carboxylase] (R05145, EC 6.3.4.15). Catalysed by BirA family transcriptional regulator, biotin operon repressor / biotin---[acetyl-CoA-carboxylase] ligase: SOTONIA3_00773.
